Bacterial secretion system - Bradyrhizobium sp. Ash2021
KEGG pathway braa03070
Organism: Bradyrhizobium sp. Ash2021 (Prokaryotes > Bacteria > Alphaproteobacteria > Bradyrhizobium)
Derived from the reference map by orthology, which does not show that the pathway is active here.
Only part of this genome's gene assignments is listed here.
Class: Environmental Information Processing > Membrane transport

Genes
- gspD (NL528_31865): general secretion pathway protein D [K02453]
- tadA (NL528_31860): (GenBank) Flp pilus assembly complex ATPase component TadA [K02454; EC 7.4.2.8]
- gspG (NL528_31850): general secretion pathway protein G [K02456]
- gspM (NL528_31820): general secretion pathway protein M [K02462]
- secA (NL528_43965): (GenBank) preprotein translocase subunit SecA [K03070; EC 7.4.2.8]
- secB (NL528_01185): preprotein translocase subunit SecB [K03071]
- secE (NL528_27890): preprotein translocase subunit SecE [K03073]
- secF (NL528_24470): preprotein translocase subunit SecF [K03074]
- secG (NL528_25260): preprotein translocase subunit SecG [K03075]
- secY (NL528_27695): preprotein translocase subunit SecY [K03076]
- ffh (NL528_02080): (GenBank) signal recognition particle protein [K03106; EC 3.6.5.4]
- ftsY (NL528_02115): fused signal recognition particle receptor [K03110]
- tatB (NL528_24965): sec-independent protein translocase protein TatB [K03117]
- tatC (NL528_24960): sec-independent protein translocase protein TatC [K03118]
- NL528_44750: VirB4 family type IV secretion/conjugal transfer ATPase [K03199; EC 7.4.2.8]
- virB5 (NL528_44745): type IV secretion system protein VirB5 [K03200]
- yajC (NL528_24480): preprotein translocase subunit YajC [K03210]
- yidC (NL528_41865): YidC/Oxa1 family membrane protein insertase [K03217]
